One subsystem of Hyphomicrobium-nitrativorans (paromita98/RECONSTRUCTION-OF-GENOME-SCALE-METABOLIC-MODEL), a genome-scale metabolic model of Hyphomicrobium nitrativorans: 25 reactions and 5 genes.

1. Acetyl-CoA:acetyl-CoA C-acetyltransferase, EC 2.3.1.9
   2 Acetyl-CoA ⇌ CoA + Acetoacetyl-CoA  (cytosol)
   Genes: NC_022997_1_2401796_2400630 or NC_022997_1_627319_626147 or NC_022997_1_964539_965708
   KEGG R00238; MetaNetX MNXR95194

2. (S)-3-Hydroxybutanoyl-CoA:NAD+ oxidoreductase, EC 1.1.1.35
   NAD + (S)-3-Hydroxybutyryl-CoA ⇌ H+ + NADH + Acetoacetyl-CoA  (cytosol)
   Genes: NC_022997_1_2403866_2401920
   KEGG R01975; MetaNetX MNXR100541

3. butanoyl-CoA:acetyl-CoA C-butanoyltransferase, EC 2.3.1.9, 2.3.1.16
   Acetyl-CoA + Butyryl-CoA ⇌ CoA + 3-Oxohexanoyl-CoA  (cytosol)
   Genes: NC_022997_1_2401796_2400543
   KEGG R01177; MetaNetX MNXR95196

4. (S)-Hydroxyhexanoyl-CoA:NAD+ oxidoreductase, EC 1.1.1.35
   NAD + (S)-Hydroxyhexanoyl-CoA ⇌ H+ + NADH + 3-Oxohexanoyl-CoA  (cytosol)
   Genes: NC_022997_1_2403866_2401920
   KEGG R04748; MetaNetX MNXR100543

5. Glutaryl-CoA:(acceptor) 2,3-oxidoreductase (decarboxylating), EC 1.3.8.6
   H+ + FAD + Glutaryl-CoA → CO2 + Crotonyl-CoA + FADH2  (cytosol)
   KEGG R02487; MetaNetX MNXR100293

6. (S)-3-Hydroxybutanoyl-CoA hydro-lyase, EC 4.2.1.55
   (S)-3-Hydroxybutyryl-CoA ⇌ H2O + Crotonyl-CoA  (cytosol)
   KEGG R03026; MetaNetX MNXR97883

7. (3R)-3-Hydroxybutanoyl-CoA hydro-lyase, EC 4.2.1.55
   (R)-3-Hydroxybutanoyl-CoA ⇌ H2O + Crotonyl-CoA  (cytosol)
   KEGG R03027; MetaNetX MNXR107898

8. rxn03874, EC 4.2.1.55
   H+ + H2O + Crotonyl-CoA ⇌ 3-Hydroxybutanoyl-CoA  (cytosol)
   KEGG R05595; MetaNetX MNXR109706

9. (S)-3-Hydroxyhexadecanoyl-CoA:NAD+ oxidoreductase, EC 1.1.1.35
   NAD + (S)-3-Hydroxyhexadecanoyl-CoA ⇌ H+ + NADH + 3-Oxopalmitoyl-CoA  (cytosol)
   Genes: NC_022997_1_2403866_2401920
   KEGG R04737; MetaNetX MNXR100548

10. (S)-3-Hydroxydodecanoyl-CoA:NAD+ oxidoreductase, EC 1.1.1.35
   NAD + (S)-3-Hydroxydodecanoyl-CoA ⇌ H+ + NADH + 3-Oxododecanoyl-CoA  (cytosol)
   Genes: NC_022997_1_2403866_2401920
   KEGG R04741; MetaNetX MNXR100546

11. (S)-Hydroxydecanoyl-CoA:NAD+ oxidoreductase, EC 1.1.1.35
   NAD + (S)-Hydroxydecanoyl-CoA ⇌ H+ + NADH + 3-Oxodecanoyl-CoA  (cytosol)
   Genes: NC_022997_1_2403866_2401920
   KEGG R04743; MetaNetX MNXR100545

12. (S)-Hydroxyoctanoyl-CoA:NAD+ oxidoreductase, EC 1.1.1.35
   NAD + (S)-Hydroxyoctanoyl-CoA ⇌ H+ + NADH + 3-Oxooctanoyl-CoA  (cytosol)
   Genes: NC_022997_1_2403866_2401920
   KEGG R04745; MetaNetX MNXR100544

13. 3alpha,7alpha,24-trihydroxy-5beta-cholestanoyl-CoA:NAD+ oxidoreductase, EC 1.1.1.35
   NAD + 3alpha,7alpha,24-Trihydroxy-5beta-cholestanoyl-CoA ⇌ H+ + NADH + 3alpha,7alpha-Dihydroxy-5beta-24-oxocholestanoyl-CoA  (cytosol)
   Genes: NC_022997_1_2403866_2401920
   KEGG R04810; MetaNetX MNXR109134

14. 3alpha,7alpha,12alpha,24-tetrahydroxy-5beta-cholestanoyl-CoA:NAD+ oxidoreductase, EC 1.1.1.35
   NAD + 3alpha,7alpha,12alpha,24-Tetrahydroxy-5beta-cholestanoyl-CoA ⇌ H+ + NADH + 3alpha,7alpha,12alpha-Trihydroxy-5beta-24-oxocholestanoyl-CoA  (cytosol)
   Genes: NC_022997_1_2403866_2401920
   KEGG R04812; MetaNetX MNXR109136

15. 3alpha,7alpha,12alpha,24-tetrahydroxy-5beta-cholestanoyl-CoA:NAD+ oxidoreductase, EC 1.1.1.35
   NAD + (24R,25R)-3alpha,7alpha,12alpha,24-Tetrahydroxy-5beta-cholestan-26- oyl-CoA ⇌ H+ + NADH + 3alpha,7alpha,12alpha-Trihydroxy-5beta-24-oxocholestanoyl-CoA  (cytosol)
   Genes: NC_022997_1_2403866_2401920

16. (3S)-3-Hydroxyacyl-CoA:NAD+ oxidoreductase, EC 1.1.1.35
   NAD + (Hydroxymethylphenyl)succinyl-CoA ⇌ H+ + NADH + Benzoylsuccinyl-CoA  (cytosol)
   Genes: NC_022997_1_2403866_2401920
   KEGG R05575; MetaNetX MNXR109693

17. (S)-3-hydroxyacyl-CoA:NAD+ oxidoreductase, EC 1.1.1.35
   H+ + NADH + 3-Oxoadipyl-CoA → NAD + (3S)-3-Hydroxyadipyl-CoA  (cytosol)
   Genes: NC_022997_1_2403866_2401920
   KEGG R06941; MetaNetX MNXR100555

18. (3S)-3-Hydroxyacyl-CoA:NAD+ oxidoreductase, EC 1.1.1.35
   NAD + (S)-3-Hydroxyacyl-CoA ⇌ H+ + NADH + 3-Oxoacyl-CoA  (cytosol)
   Genes: NC_022997_1_2403866_2401920
   KEGG R01778; MetaNetX MNXR100551

19. (S)-3-Hydroxytetradecanoyl-CoA:NAD+ oxidoreductase, EC 1.1.1.35
   H+ + NADH + 3-Oxotetradecanoyl-CoA → NAD + (S)-3-Hydroxytetradecanoyl-CoA  (cytosol)
   Genes: NC_022997_1_2403866_2401920
   KEGG R04739; MetaNetX MNXR100547

20. rxn07680, EC 1.1.1.35
   NAD + 3-Hydroxy-OPC8-CoA ⇌ H+ + NADH + 3-Oxo-OPC8-CoA  (cytosol)
   Genes: NC_022997_1_2403866_2401920
   KEGG R07890; MetaNetX MNXR111473

21. rxn07684, EC 1.1.1.35
   NAD + 3-Hydroxy-OPC6-CoA ⇌ H+ + NADH + 3-Oxo-OPC6-CoA  (cytosol)
   Genes: NC_022997_1_2403866_2401920
   KEGG R07894; MetaNetX MNXR111477

22. rxn07688, EC 1.1.1.35
   NAD + 3-Hydroxy-OPC4-CoA ⇌ H+ + NADH + 3-Oxo-OPC4-CoA  (cytosol)
   Genes: NC_022997_1_2403866_2401920
   KEGG R07898; MetaNetX MNXR111481

23. 3-hydroxy-5-methylhex-4-enoyl-CoA:NAD+ oxidoreductase, EC 1.1.1.35
   NAD + 3-Hydroxy-5-methylhex-4-enoyl-CoA ⇌ H+ + NADH + 5-Methyl-3-oxo-4-hexenoyl-CoA  (cytosol)
   Genes: NC_022997_1_2403866_2401920
   KEGG R08094; MetaNetX MNXR111673

24. 3-hydroxyacyl-CoA dehydrogenase (3-oxooctadecanoyl-CoA), EC 1.1.1.35
   NAD + (S)-3-Hydroxyoctadecanoyl-CoA → H+ + NADH + 3-Oxostearoyl-CoA  (cytosol)
   Genes: NC_022997_1_2403866_2401920

25. 3-Hydroxy-2-methylpropanoate:NAD+ oxidoreductase, EC 1.1.1.35
   NAD + (2R)-3-hydroxy-2-methylpropanoate ⇌ H+ + NADH + (2S)-2-methyl-3-oxopropanoate  (cytosol)
   Genes: NC_022997_1_2403866_2401920

Genes: NC_022997_1_2401796_2400630, NC_022997_1_627319_626147, NC_022997_1_964539_965708, NC_022997_1_2401796_2400543, NC_022997_1_2403866_2401920

Subsystem: glutaryl-CoA degradation